Atrazine degradation in Campylobacter jejuni subsp jejuni ICDCCJ07002
Subsystem of AGORA2 Campylobacter jejuni subsp jejuni ICDCCJ07002, a genome-scale metabolic model of Campylobacter jejuni subsp jejuni ICDCCJ07002, version 2.01. It holds 4 reactions and 3 genes.

- Biuret + H2O <=> Allophanate + Ammonium in the cytosol. biuret amidohydrolase, encoded by H840_RS02295 or WP_002854377.1.
- Biuret + H2O + H+ <=> CO2 + Ammonium + Urea in the cytosol. Biuret amidohydrolase, encoded by WP_002854377.1 or H840_RS02295.
- H2O + H+ + Hydroxyatrazine <=> Ethylamine + N-Isopropylammelide in the cytosol. 4-(Ethylamino)-2-hydroxy-6-(isopropylamino)-1,3,5-triazine ethylaminohydrolase, encoded by WP_010790840.1.
- 2-Chloro-4-hydroxy-6-amino-1,3,5-triazine + H2O <=> Hydrochloric Acid + Ammelide in the cytosol. 4-(Ethylamino)-2-hydroxy-6-(isopropylamino)-1,3,5-triazine ethylaminohydrolase, encoded by WP_010790840.1.